AGORA 1.03 Bordetella hinzii OH87 BAL007II: Vitamin B12 metabolism
Organism: Bordetella hinzii OH87 BAL007II
13 reactions and 5 genes.

1. Cobinamide adenyltransferase (CBIAT), EC 2.5.1.17
   ATP + Cobinamide + H+ ⇌ Adenosyl cobinamide + triphosphate(5-)  (cytosol)
   Genes: unknown gene

2. Adenosyl cobinamide kinase (ADOCBIK), EC 2.7.1.156
   Adenosyl cobinamide + ATP → Adenosyl cobinamide phosphate + ADP + H+  (cytosol)
   Genes: unknown gene

3. Adenosyl cobinamide phosphate guanyltransferase (ACBIPGT), EC 2.7.7.62
   Adenosyl cobinamide phosphate + GTP + H+ → Adenosine-GDP-cobinamide + Diphosphate  (cytosol)
   Genes: unknown gene

4. Adenosylcobalamin 5-phosphate synthase (ADOCBLS), EC 2.7.8.26
   Adenosine-GDP-cobinamide + N1-(alpha-D-ribosyl)-5,6-dimethylbenzimidazole → Adenosylcobalamin + GMP + H+  (cytosol)
   Genes: unknown gene

5. Precorrin-5 C1-methyltransferase, step 1 (CPC5MT1)
   cobalt-precorrin 5 + H2O → acetaldehyde + Cobalt-precorrin-5b + H+  (cytosol)
   Genes: g.240068.CDS.2808

6. precorrin-8X methylmutase (CPC8MM), EC 5.4.99.60
   cobalt-precorrin 8 ⇌ Cobyrinate  (cytosol)
   Genes: g.240068.CDS.924

7. Oxygen Independent coproporphyrinogen-III oxidase (CPPPGO2), EC 1.3.98.3, 1.3.99.22
   2 S-Adenosyl-L-methionine + Coproporphyrinogen III → 2 CO2 + 2 5-Deoxyadenosine + 2 L-methionine + Protoporphyrinogen IX  (cytosol)
   Genes: g.240068.CDS.1065

8. precorrin-8X methylmutase (PC8XM), EC 5.4.99.61
   H+ + Precorrin 8 → Hydrogenobyrinate  (cytosol)
   Genes: g.240068.CDS.924

9. alpha-ribazole 5-phosphate phosphatase (RZ5PP), EC 3.1.3.73
   N1-(5-Phospho-alpha-D-ribosyl)-5,6-dimethylbenzimidazole + H2O → phosphate + N1-(alpha-D-ribosyl)-5,6-dimethylbenzimidazole  (cytosol)
   Genes: unknown gene

10. S adenosyl L methionine uroporphyrinogen III C methyltransferase (UPP3MT3)
   S-Adenosyl-L-methionine + Uroporphyrinogen III ⇌ S-Adenosyl-L-homocysteine + H+ + Precorrin 1  (cytosol)
   Genes: g.240068.CDS.3924 or g.240068.CDS.965

11. S adenosyl L methionine precorrin 1 C methyltransferase (P1CM)
   S-Adenosyl-L-methionine + Precorrin 1 ⇌ S-Adenosyl-L-homocysteine + dihydrosirohydrochlorin  (cytosol)
   Genes: g.240068.CDS.965 or g.240068.CDS.3924

12. sirohydrochlorin dehydrogenase (NAD) (SHCHD2), EC 1.3.1.76
   dihydrosirohydrochlorin + NAD+ → H+ + NADH + sirohydrochlorin  (cytosol)
   Genes: unknown gene

13. sirohydrochlorin ferrochelatase (SHCHF), EC 4.99.1.4
   Fe2+ + sirohydrochlorin → 3 H+ + Siroheme  (cytosol)
   Genes: g.240068.CDS.965

Genes: g.240068.CDS.2808, g.240068.CDS.924, g.240068.CDS.1065, g.240068.CDS.965, g.240068.CDS.3924